S24_minglc_871_04-11-2021 (andreas-wagner-uzh/community-assembly-2022): Benzoate degradation
Organism: an organism or community that the file does not name
9 reactions.
The model file names no subsystems; reactions are grouped by the subsystem or pathway that their identifiers have in BiGG, VMH, KEGG or MetaCyc, so a group may be only a fragment of its pathway.

- 3-Hydroxy-cis,cis-muconate -> Maleylacetate in the cytosol. rxn02746, no gene assigned.
- NADH + O2 + H+ + Benzoate -> NAD + cis-1,2-dihydroxybenzoate in the cytosol. benzoate 1,2-dioxygenase, no gene assigned.
- NAD + cis-1,2-dihydroxybenzoate -> NADH + CO2 + H+ + Catechol in the cytosol. cis-1,2-dihydroxycyclohexa-3,5-diene-1-carboxylate:NAD+, no gene assigned.
- NADH + O2 + H+ + 3-Hydroxybenzoate -> H2O + NAD + Gentisate in the cytosol. 3-hydroxybenzoate,NADH:oxygen oxidoreductase (6-hydroxylating), no gene assigned.
- (+)-Muconolactone <-> 3-oxoadipate-enol-lactone in the cytosol. (S)-5-oxo-2,5-dihydrofuran-2-acetate delta3-delat2-isomerase, no gene assigned.
- H2O + 3-oxoadipate-enol-lactone -> 3-Oxoadipate in the cytosol. 4-Carboxymethylbut-3-en-4-olide enol-lactonohydrolase, no gene assigned.
- NADPH + O2 + H+ + Protocatechuate -> H2O + NADP + CO2 + Hydroxyquinol in the cytosol. rxn01191, no gene assigned.
- H2O + 4-Carboxy-2-hydroxymuconate semialdehyde -> for + 4-Methylene-2-oxoglutarate in the cytosol. rxn11610, no gene assigned.
- NADH + O2 + H+ + Protocatechuate -> H2O + NAD + CO2 + Hydroxyquinol in the cytosol. rxn01190, no gene assigned.